Gut microbiome atlas model msp_0821: Drug metabolism - other enzymes
Organism: [Firmicutes] bacterium CAG:313 (metagenomic species pangenome msp_0821)
11 reactions.
The model file names no subsystems; reactions are grouped by the subsystem or pathway that their identifiers have in BiGG, VMH, KEGG or MetaCyc, so a group may be only a fragment of its pathway.

1. 5'-deoxy-5-fluorocytidine aminohydrolase, EC 3.5.4.5
   NH3 + Doxifluridine → H2O + H+ + 5'-Deoxy-5-fluorocytidine  (cytosol)

2. 5-fluorouridine:phosphate alpha-D-ribosyltransferase, EC 2.4.2.3
   Ribose 1-phosphate + 5-FU ⇌ Phosphate + H+ + 5-Fluorouridine  (cytosol)

3. ATP:5-fluorouridine 5'-phosphotransferase, EC 2.7.1.48
   ATP + 5-Fluorouridine ⇌ ADP + 5-Fluorouridine monophosphate  (cytosol)

4. 5-fluorouridine monophosphate:diphosphate, EC 2.4.2.10
   PRPP + 5-FU → PPi + 5-Fluorouridine monophosphate  (cytosol)

5. ATP:5-fluorodeoxyuridine 5'-phosphotransferase, EC 2.7.1.21
   ATP + Floxuridine → ADP + 5-Fluorodeoxyuridine monophosphate  (cytosol)

6. 6-thioinosine 5'-monophosphate:diphosphate, EC 2.4.2.8
   PRPP + Mercaptopurine ⇌ PPi + 6-Thioinosine 5'-monophosphate  (cytosol)

7. 6-thioinosine 5'-monophosphate:NAD+ oxidoreductase, EC 1.1.1.205
   H2O + NAD + 6-Thioinosine 5'-monophosphate ⇌ NADH + H+ + 6-Thioxanthine 5'-monophosphate  (cytosol)

8. 6-methylthiopurine 5'-monophosphate ribonucleotide:diphosphate, EC 2.4.2.8
   PRPP + 6-Methylmercaptopurine → PPi + 6-Methylthioinosine-5'-monophosphate  (cytosol)

9. 6-thioguanosine monophosphate:diphosphate, EC 2.4.2.8
   PRPP + Thioguanine ⇌ PPi + 6-Thioguanosine monophosphate  (cytosol)

10. 6-thioxanthine 5'-monophosphate:L-glutamine amido-ligase, EC 6.3.5.2
   PPi + AMP + L-Glutamate + H+ + 6-Thioguanosine monophosphate → H2O + ATP + L-Glutamine + 6-Thioxanthine 5'-monophosphate  (cytosol)

11. SN38 glucuronide glucuronosohydrolase, EC 3.2.1.31
   H2O + SN-38G → Glucuronate + SN-38  (cytosol)